A KEGG organism pathway
Organism: Shewanella sp. FDAARGOS_354 (Prokaryotes > Bacteria > other Gammaproteobacteria > Shewanella)
Genes are placed on KEGG's reference pathway by orthology. The organism may not use every step.

Reactions:
Acetaldehyde => Acetyl-CoA. Acetaldehyde + CoA + NAD+ <=> Acetyl-CoA + NADH + H+ (R00228, EC 1.2.1.10). Catalysed by acetaldehyde dehydrogenase / alcohol dehydrogenase: CEQ32_06065.
Phenol => 4-Hydroxybenzoate. 4-Hydroxybenzoate <=> Phenol + CO2 (R01238, EC 4.1.1.61). Catalysed by flavin prenyltransferase: CEQ32_20440.
epsilon-Caprolactone => 6-Hydroxyhexanoic acid. epsilon-Caprolactone + H2O <=> 6-Hydroxyhexanoic acid (R03751, EC 3.1.1.83). Catalysed by epsilon-lactone hydrolase: CEQ32_13030.
(4R,7R)-4-Isopropenyl-7-methyl-2-oxo-oxepanone => (3R)-6-Hydroxy-3-isopropenyl-heptanoate. (4R,7R)-4-Isopropenyl-7-methyl-2-oxo-oxepanone + H2O <=> (3R)-6-Hydroxy-3-isopropenyl-heptanoate (R06390, EC 3.1.1.83). Catalysed by epsilon-lactone hydrolase: CEQ32_13030.
1-Hydroxymethylnaphthalene => 1-Naphthaldehyde. 1-Hydroxymethylnaphthalene + NAD+ <=> 1-Naphthaldehyde + NADH + H+ (R06917, EC 1.1.1.1). Catalysed by S-(hydroxymethyl)glutathione dehydrogenase / alcohol dehydrogenase: CEQ32_03615; acetaldehyde dehydrogenase / alcohol dehydrogenase: CEQ32_06065; alcohol dehydrogenase: CEQ32_08685.
(2-Naphthyl)methanol => 2-Naphthaldehyde. (2-Naphthyl)methanol + NAD+ <=> 2-Naphthaldehyde + NADH + H+ (R06927, EC 1.1.1.1). Catalysed by S-(hydroxymethyl)glutathione dehydrogenase / alcohol dehydrogenase: CEQ32_03615; acetaldehyde dehydrogenase / alcohol dehydrogenase: CEQ32_06065; alcohol dehydrogenase: CEQ32_08685.

Name of this pathway: Degradation of aromatic compounds - Shewanella sp. FDAARGOS_354
KEGG pathway shf01220
Class: Pathway map

Microorganisms are known to be capable of degrading diverse chemical substances including man-made chemicals in the environment that are mostly aromatic compounds. This diagram illustrates combination patterns of reaction modules for biodegradation of aromatic compounds, consisting of three main types of ring dihydroxylation modules, followed by meta- or ortho-cleavage modules, together with an optional preprocessing module for converting methyl group to carboxyl group on the aromatic ring.
